Primary bile acid biosynthesis in Streptococcus gallolyticus (strain ATCC 43143 / F-1867)
Subsystem of Path2Models BMID000000142072, a genome-scale metabolic model of Streptococcus gallolyticus (strain ATCC 43143 / F-1867). It holds 2 reactions and 1 gene.
The model assigns no subsystems; reactions are grouped by the KEGG pathway of their KEGG reaction, so a group may be only a fragment of its pathway. Arrows are two-way because the pipeline did not curate directions.

reaction | equation | compartment | EC | gene rule | PMID
MNXR5927_i: Glycocholate amidohydrolase | glycocholate + H2O <=> glycine + cholate | intracellular | 3.5.1.24 | SGGB_0803 | -
MNXR35763_i: Taurocholate amidohydrolase | H2O + Taurocholate <=> taurine + cholate | intracellular | 3.5.1.24 | SGGB_0803 | -